One subsystem of 1262810.0 (lanl/friendlyNets), a genome-scale metabolic model of Clostridium sp. CAG:452: 14 reactions and 1 gene.
The model file names no subsystems; reactions are grouped by the subsystem or pathway that their identifiers have in BiGG, VMH, KEGG or MetaCyc, so a group may be only a fragment of its pathway.

reaction | equation | compartment | EC | gene rule | PMID
L-Glutamate:tRNA(Glu) ligase (AMP-forming) | tRNA-Glu + ATP + L-Glutamate -> L-Glutamyl-tRNA-Glu + PPi + AMP + H+ | cytosol | 6.1.1.17, 6.1.1.24 | CDD27888.1 or CDD27888.1 | -
5-aminolevulinate hydro-lyase (adding 5-aminolevulinate and cyclizing; porphobilinogen-forming) | 2 5-Aminolevulinate -> 2 H2O + H+ + Porphobilinogen | cytosol | 4.2.1.24 | - | -
porphobilinogen:(4-[2-carboxyethyl]-3-[carboxymethyl]pyrrol-2-yl)methyltransferase (hydrolysing) | 4 Porphobilinogen + H2O -> Hydroxymethylbilane + 4 NH3 | cytosol | 2.5.1.61, 4.3.1.8 | - | -
Hydroxymethylbilane hydro-lyase(cyclizing) | Hydroxymethylbilane -> UroporphyrinogenIII + H2O | cytosol | 4.2.1.75 | - | -
S-Adenosyl-L-methionine:uroporphyrin-III C-methyltransferase | 2 S-Adenosyl-L-methionine + UroporphyrinogenIII -> 2 S-Adenosyl-homocysteine + H+ + Precorrin 2 | cytosol | 2.1.1.107 | - | -
S-Adenosyl-L-methionine:uroporphyrin-III C-methyltransferase | Precorrin 2 + NAD -> Sirohydrochlorin + NADH + 2 H+ | cytosol | 1.3.1.76 | - | -
S-Adenosyl-L-methionine:uroporphyrin-III C-methyltransferase | Sirohydrochlorin + Fe2+ -> 2 H+ + Siroheme | cytosol | 4.99.1.4 | - | -
ATP:cobinamide Cobeta-adenosyltransferase | ATP + H+ + Cobinamide -> Triphosphate + Adenosyl cobinamide | cytosol | 2.5.1.17 | - | -
Adenosyl cobinamide kinase | Adenosyl cobinamide + ATP -> Adenosyl cobinamide phosphate + ADP + H+ | cytosol | 2.7.1.156 | - | -
Adenosyl cobinamide phosphate guanyltransferase | GTP + Adenosyl cobinamide phosphate -> Adenosylcobinamide-GDP + PPi + H+ | cytosol | 2.7.7.62 | - | -
Adenosylcobalamin 5'-phosphate synthase | alpha-Ribazole + Adenosylcobinamide-GDP -> H+ + GMP + Calomide | cytosol | 2.7.8.26 | - | -
Nicotinate-nucleotide:dimethylbenzimidazole phospho-D-ribosyltransferase | Nicotinate ribonucleotide + Dimethylbenzimidazole -> H+ + Niacin + alpha-Ribazole 5'-phosphate | cytosol | 2.4.2.21 | - | -
alpha-ribazole 5-phosphate phosphatase | alpha-Ribazole 5'-phosphate + H2O -> alpha-Ribazole + Phosphate | cytosol | 3.1.3.73 | - | -
7(1)-hydroxychlorophyll-a:NADP+ oxidoreductase | 7(1)-Hydroxychlorophyll a + NADP -> Chlorophyll b + NADPH + H+ | cytosol | 1.1.1.294 | - | -

Subsystem: Porphyrin and chlorophyll metabolism